Lactobacillus plantarum strain RI-147 (Tjmoutinho/Lactobacillus), a genome-scale metabolic model of Lactiplantibacillus plantarum: subsystems with one or two reactions
The model file names no subsystems; reactions are grouped by the subsystem or pathway that their identifiers have in BiGG, VMH, KEGG or MetaCyc, so a group may be only a fragment of its pathway.

- H2O + Isochorismate → Pyruvate + 2,3-Dihydroxy-2,3-dihydrobenzoate in the cytosol. Isochorismate pyruvate-hydrolase (EC 3.3.2.1), encoded by 1590_._379_._peg_._440.
Subsystem: Biosynthesis of siderophore group nonribosomal peptides

- H2O + NAD + trans-2-Methyl-5-isopropylhexa-2,5-dienal ⇌ NADH + 2 H+ + trans-2-Methyl-5-isopropylhexa-2,5-dienoic acid in the cytosol. trans-2-Methyl-5-isopropylhexa-2,5-dienal dehydrogenase (EC 1.2.1.-), encoded by 1590_._379_._peg_._2471.
- H2O + NAD + cis-2-Methyl-5-isopropylhexa-2,5-dienal ⇌ NADH + 2 H+ + cis-2-Methyl-5-isopropylhexa-2,5-dienoic acid in the cytosol. cis-2-Methyl-5-isopropylhexa-2,5-dienal dehydrogenase (EC 1.2.1.-), encoded by 1590_._379_._peg_._2471.
Subsystem: Limonene and pinene degradation

- S-Ribosylhomocysteine → Homocysteine + 4-5-dihydroxy-2-3-pentanedione in the cytosol. S-ribosylhomocysteine lyase (EC 4.4.1.21), encoded by 1590_._379_._peg_._1267 or 1590_._379_._peg_._2316.
Subsystem: S-adenosyl-L-methionine cycle I

- ATP + D-fructose-6-phosphate ⇌ ADP + H+ + D-fructose-1,6-bisphosphate in the cytosol. ATP:D-fructose-6-phosphate 1-phosphotransferase (EC 2.7.1.11), encoded by 1590_._379_._peg_._2008 or (1590_._379_._peg_._112 or 1590_._379_._peg_._2843).
- H2O + D-fructose-1,6-bisphosphate → Phosphate + D-fructose-6-phosphate in the cytosol. D-Fructose-1,6-bisphosphate 1-phosphohydrolase (EC 3.1.3.11), encoded by 1590_._379_._peg_._1757 or 1590_._379_._peg_._2476.
Subsystem: Methane metabolism

- H2O + H+ + Guanosine ⇌ NH3 + Xanthosine in the cytosol. Guanosine aminohydrolase (EC 3.5.4.15), encoded by 1590_._379_._peg_._2484.
Subsystem: superpathway of purines degradation in plants

- Putrescine + Spermidine ⇌ 1,3-Propanediamine + Homospermidine in the cytosol. Spermidine:putrescine 4-aminobutyltransferase (propane-1,3-diamine-forming) (EC 2.5.1.44, 2.5.1.45), encoded by 1590_._379_._peg_._1372.
Subsystem: homospermidine biosynthesis

- H2O + PPi → 2 Phosphate + H+ in the cytosol. diphosphate phosphohydrolase (EC 3.6.1.1), encoded by 1590_._379_._peg_._2173.
Subsystem: (aminomethyl)phosphonate degradation

- 2 Putrescine ⇌ NH3 + Homospermidine in the cytosol. Putrescine:putrescine 4-aminobutyltransferase (ammonia-forming) (EC 2.5.1.44), encoded by 1590_._379_._peg_._1372.
Subsystem: Tropane, piperidine and pyridine alkaloid biosynthesis

- D-Mucic acid → H2O + 5-Dehydro-4-deoxy-D-glucarate in the cytosol. galactarate hydro-lyase (5-dehydro-4-deoxy-D-glucarate-forming) (EC 4.2.1.42), encoded by 1590_._379_._peg_._1856.
- Phosphate + H+ + GDP-L-galactose ⇌ GDP + L-Galactose 1-phosphate in the cytosol. rxn07493 (EC 2.7.7.-, 2.7.7.69), encoded by 1590_._379_._peg_._2898.
Subsystem: Ascorbate and aldarate metabolism

- NAD + 2-Deoxy-D-gluconate ⇌ NADH + H+ + 3-Dehydro-2-deoxy-D-gluconate in the cytosol. 2-deoxy-D-gluconate 3-dehydrogenase (EC 1.1.1.125), encoded by 1590_._379_._peg_._1105.
Subsystem: 2-deoxy-D-glucose 6-phosphate degradation

- H2O + Inositol 1-phosphate → Phosphate + L-Inositol in the cytosol. 1D-myo-Inositol 1-phosphate phosphohydrolase (EC 3.1.3.25), encoded by 1590_._379_._peg_._759.
- H2O + Inositol 4-phosphate → Phosphate + L-Inositol in the cytosol. 1D-myo-Inositol 4-phosphate phosphohydrolase (EC 3.1.3.25), encoded by 1590_._379_._peg_._759.
Subsystem: Inositol phosphate metabolism

- H2O + NAD + beta-Alanopine ⇌ NADH + Pyruvate + H+ + beta-Alanine in the cytosol. N-(D-1-carboxyethyl)-beta-alanine:NAD+ oxidoreductase (beta-alanine-forming) (EC 1.5.1.26), encoded by 1590_._379_._peg_._2902.
Subsystem: pyruvate fermentation to opines

- H2O + 2 H+ + Citrulline ⇌ CO2 + NH3 + Ornithine in the cytosol. L-Citrulline N5-carbamoyldihydrolase (EC 3.5.1.20), encoded by 1590_._379_._peg_._1082 or 1590_._379_._peg_._2470 or 1590_._379_._peg_._2746 or 1590_._379_._peg_._543.
Subsystem: L-proline biosynthesis II (from arginine)

- UDP-N-acetyl-D-mannosamine + Undecaprenyl diphospho N-acetyl-glucosamine ⇌ UDP + N-Acetyl-beta-D-mannosaminyl-1,4-N-acetyl-D- glucosaminyldiphosphoundecaprenol in the cytosol. UDP-N-acetyl-D-mannosamine:N-acetyl-beta-D-glucosaminyldiphosphoundecaprenol beta-1,4-N-acetylmannosaminyltransferase (EC 2.4.1.187), encoded by 1590_._379_._peg_._2021.
Subsystem: poly(ribitol phosphate) wall teichoic acid biosynthesis I (B. subtilis)

- 2 Sucrose ⇌ D-Glucose + 1F-beta-D-Fructosylsucrose in the cytosol. sucrose:sucrose 1'-beta-D-fructosyltransferase (EC 2.4.1.99), encoded by 1590_._379_._peg_._1730 or 1590_._379_._peg_._2022.
Subsystem: fructan biosynthesis

- Glycerol [cytosol] ⇌ Glycerol [extracellular]. glycerol transport in/out via diffusion reversible, encoded by 1590_._379_._peg_._1161 or 1590_._379_._peg_._1315 or 1590_._379_._peg_._1843 or 1590_._379_._peg_._232 or 1590_._379_._peg_._494 or 1590_._379_._peg_._685.
Subsystem: glycerol degradation I

- ATP + Dephospho-CoA ⇌ Adenine + 2'-(5''-triphosphoribosyl)-3'-dephospho-CoA in the cytosol. ATP:3'-dephospho-CoA 5-triphosphoribosyltransferase (EC 2.4.2.52, 2.7.8.25), encoded by 1590_._379_._peg_._341.
Subsystem: citrate lyase activation

- L-Arginine + Glyceraldehyde3-phosphate ⇌ Phosphate + H+ + L-N2-(2-Carboxyethyl)arginine in the cytosol. rxn03762 (EC 2.5.1.66), encoded by 1590_._379_._peg_._270 or 1590_._379_._peg_._329.
Subsystem: Clavulanic acid biosynthesis

- H2O + Acetyl-CoA + Acetoacetyl-CoA → CoA + H+ + HMG-CoA in the cytosol. acetyl-CoA:acetoacetyl-CoA C-acetyltransferase (thioester-hydrolysing, carboxymethyl-forming) (EC 2.3.3.10, 4.1.3.5), encoded by 1590_._379_._peg_._669.
Subsystem: Synthesis and degradation of ketone bodies

- 2 GSH + 15(S)-HPETE ⇌ H2O + Oxidized glutathione + 15(S)-HETE in the cytosol. Glutathione: 15-HPETE oxidoreductase (EC 1.11.1.9), encoded by 1590_._379_._peg_._729.
- 2 GSH + 5(S)-HPETE ⇌ H2O + Oxidized glutathione + 5-HETE in the cytosol. Glutathione: 5-HPETE oxidoreductase (EC 1.11.1.9), encoded by 1590_._379_._peg_._729.
Subsystem: Arachidonic acid metabolism

- CMP + 2 H+ + Plasmenylethanolamine ⇌ CDPethanolamine + 1-Alkenyl-2-acylglycerol in the cytosol. rxn07261 (EC 2.7.8.1), encoded by 1590_._379_._peg_._2129.
- CDPethanolamine + 1-Alkyl-2-acylglycerol ⇌ CMP + 2 H+ + 1-Alkyl-2-acylglycerophosphoethanolamine in the cytosol. CDPethanolamine:1-alkyl-2-acylglycerol ethanolaminephosphotransferase (EC 2.7.8.1), encoded by 1590_._379_._peg_._2129.
Subsystem: Ether lipid metabolism

- ATP + Lipoate ⇌ PPi + Lipoyl-AMP in the cytosol. ATP:lipoate adenylyltransferase (EC 2.7.7.63), encoded by 1590_._379_._peg_._1365 or 1590_._379_._peg_._1696.
Subsystem: Lipoic acid metabolism

- UDP-galactose + Undecaprenylphosphate ⇌ UMP + alpha-D-Galactosyl-diphosphoundecaprenol in the cytosol. UDP galactose:undecaprenyl-phosphate galactose phosphotransferase (EC 2.7.8.6), encoded by 1590_._379_._peg_._1901 or 1590_._379_._peg_._2247.
Subsystem: succinoglycan biosynthesis

- H2O + NAD + 1-Hydroxy-2-naphthaldehyde ⇌ NADH + 2 H+ + 1-Hydroxy-2-naphthoate in the cytosol. rxn03921 (EC 1.2.1.-), encoded by 1590_._379_._peg_._2471.
- H2O + NAD + o-Formylbenzoic acid ⇌ NADH + 2 H+ + Phthalate in the cytosol. 2-formylbenzoate:NAD+ oxidoreductase (EC 1.2.1.78), encoded by 1590_._379_._peg_._2471.
Subsystem: Polycyclic aromatic hydrocarbon degradation

- NAD + trans-3-Chloro-2-propene-1-ol ⇌ NADH + H+ + 3-Chloroallyl aldehyde in the cytosol. trans-3-Chloro-2-propene-1-ol:NAD+ oxidoreductase (EC 1.1.1.1), encoded by 1590_._379_._peg_._1280 or 1590_._379_._peg_._1608 or 1590_._379_._peg_._398 or 1590_._379_._peg_._435 or 1590_._379_._peg_._962.
- NAD + cis-3-Chloro-2-propene-1-ol ⇌ NADH + H+ + cis-3-Chloroallyl aldehyde in the cytosol. cis-3-Chloro-2-propene-1-ol:NAD+ oxidoreductase (EC 1.1.1.1), encoded by 1590_._379_._peg_._1280 or 1590_._379_._peg_._1608 or 1590_._379_._peg_._398 or 1590_._379_._peg_._435 or 1590_._379_._peg_._962.
Subsystem: Chloroalkane and chloroalkene degradation

- S-Adenosyl-L-methionine + Apigenin ⇌ S-Adenosyl-homocysteine + H+ + Acacetin in the cytosol. S-Adenosyl-L-methionine:5,7,4'-trihydroxyflavone 4'-O-methyltransferase (EC 2.1.1.75), encoded by 1590_._379_._peg_._3282 or 1590_._379_._peg_._3319 or 1590_._379_._peg_._840.
Subsystem: Flavone and flavonol biosynthesis

- Isopentenyldiphosphate + Farnesyldiphosphate → PPi + H+ + trans,trans,cis-Geranylgeranyl diphosphate in the cytosol. Farnesyl diphosphate:Isopentenyl diphosphate farnesyl cistransferase (EC 2.5.1.-), encoded by 1590_._379_._peg_._655.
Subsystem: rubber biosynthesis

- H2O + NADP + Nitrite ⇌ NADPH + H+ + Nitrate in the cytosol. nitrite:NADP+ oxidoreductase (EC 1.7.1.2, 1.7.1.3), encoded by 1590_._379_._peg_._2197.
Subsystem: Nitrogen metabolism

- DMAPP + Leachianone G ⇌ PPi + H+ + Sophoraflavanone G in the cytosol. dimethylallyl-diphosphate:leachianone-G 2''-dimethylallyltransferase (EC 2.5.1.71), encoded by 1590_._379_._peg_._2992.
Subsystem: sophoraflavanone G biosynthesis

- NAD + Galactitol 1-phosphate ⇌ NADH + L-Tagatose 6-phosphate in the cytosol. galactitol-1-phosphate:NAD+ oxidoreductase (EC 1.1.1.251), encoded by 1590_._379_._peg_._1073.
Subsystem: galactitol degradation

- Phosphoenolpyruvate + Glycerone ⇌ Pyruvate + Glycerone-phosphate in the cytosol. Phosphoenolpyruvate:glycerone phosphotransferase (EC 2.7.1.121), encoded by 1590_._379_._peg_._684 or 1590_._379_._peg_._684 or 1590_._379_._peg_._683 or (1590_._379_._peg_._681 or 1590_._379_._peg_._682).
Subsystem: glycerol degradation V

- NAD + 1-Alcohol ⇌ NADH + H+ + RCHO in the cytosol. primary_alcohol:NAD+ oxidoreductase (EC 1.1.1.1, 1.1.1.71), encoded by 1590_._379_._peg_._1280 or 1590_._379_._peg_._1608 or 1590_._379_._peg_._398 or 1590_._379_._peg_._435 or 1590_._379_._peg_._962.
- 2 Acetyl-CoA → CoA + Acetoacetyl-CoA in the cytosol. Acetyl-CoA:acetyl-CoA C-acetyltransferase (EC 2.3.1.9), no gene assigned.
Subsystem: Fatty Acid Degradation

- NAD + 6-Phospho-D-gluconate ⇌ NADH + CO2 + D-Ribulose5-phosphate in the cytosol. rxn11040 (EC 1.1.1.343, 1.1.1.44), encoded by 1590_._379_._peg_._1046 or 1590_._379_._peg_._3025.
Subsystem: heterolactic fermentation

- ADP [cytosol] + Phosphate [cytosol] + 4 H+ [extracellular] ⇌ H2O [cytosol] + ATP [cytosol] + 3 H+ [cytosol]. F(1)-ATPase (EC 3.6.3.14, 7.1.2.2), encoded by 1590_._379_._peg_._330 and 1590_._379_._peg_._331 and 1590_._379_._peg_._332 and 1590_._379_._peg_._333.
Subsystem: ATP biosynthesis

- L-Alanine ⇌ D-Alanine in the cytosol. alanine racemase (EC 5.1.1.1), encoded by 1590_._379_._peg_._281 or 1590_._379_._peg_._3041.
- ATP + 2 D-Alanine → ADP + Phosphate + H+ + Ala-Ala in the cytosol. D-AlanineD-Alanine ligase (ADP-forming) (EC 6.3.2.4), no gene assigned.
Subsystem: D-Alanine metabolism

- L-Malate ⇌ H2O + Fumarate in the cytosol. (S)-malate hydro-lyase (fumarate-forming) (EC 4.2.1.2), encoded by 1590_._379_._peg_._34.
Subsystem: Citrate cycle (TCA cycle)

- CTP + KDO → PPi + H+ + CMP-KDO in the cytosol. CTP:3-deoxy-D-manno-octulosonate cytidylyltransferase (EC 2.7.7.38), encoded by 1590_._379_._peg_._654.
Subsystem: Lipopolysaccharide biosynthesis

- D-Lactate + Ubiquinone-8 → Pyruvate + Ubiquinol-8 in the cytosol. D-lactate dehydrogenase (EC 1.1.-.-, 1.1.2.4, 1.1.5.-), encoded by 1590_._379_._peg_._2819 or 1590_._379_._peg_._661.
Subsystem: superpathway of methylglyoxal degradation

- NADH + H+ + Ubiquinone-8 → NAD + Ubiquinol-8 in the cytosol. dihydronicotinamide adenine dinucleotide-coenzyme Q reductase (EC 1.6.5.2, 1.6.5.3, 1.6.5.9), encoded by 1590_._379_._peg_._979.
Subsystem: aerobic respiration I (cytochrome c)

- H2O + 2'-Hydroxybiphenyl-2-sulfinate ⇌ Sulfite + 2-Biphenylol in the cytosol. 2'-hydroxybiphenyl-2-sulfinate sulfohydrolase (EC 3.13.1.3), encoded by 1590_._379_._peg_._688 or 1590_._379_._peg_._702 or 1590_._379_._peg_._705.
Subsystem: dibenzothiophene desulfurization

- H2O + 3-Ketolactose ⇌ beta-D-Glucose + 3-Keto-beta-D-galactose in the cytosol. 3-Ketolactose galactohydrolase (EC 3.2.1.23), encoded by 1590_._379_._peg_._10.
Subsystem: lactose degradation II

- Violaxanthin ⇌ Neoxanthin in the cytosol. violaxanthin-neoxanthin isomerase (epoxide-opening) (EC 5.3.99.9), encoded by 1590_._379_._peg_._2051 or 1590_._379_._peg_._836.
- 9'-cis-Neoxanthin ⇌ 9-cis-Violaxanthin in the cytosol. violaxanthin-neoxanthin isomerase (epoxide-opening) (EC 5.3.99.9), encoded by 1590_._379_._peg_._2051 or 1590_._379_._peg_._836.
Subsystem: Carotenoid biosynthesis

- (Z)-Phenylacetaldehyde oxime ⇌ H2O + Benzyl cyanide in the cytosol. (Z)-phenylacetaldehyde-oxime hydro-lyase (EC 4.99.1.7), encoded by 1590_._379_._peg_._281.
Subsystem: Cyanoamino acid metabolism

- Isopentenyldiphosphate + Geranylgeranyl diphosphate → PPi + H+ + pendp in the cytosol. geranylgeranyl-diphosphate:isopentenyl-diphosphate transtransferase (EC 2.5.1.81), encoded by (1590_._379_._peg_._165 or 1590_._379_._peg_._73) or 1590_._379_._peg_._72.
Subsystem: ophiobolin F biosynthesis

- NADH + H+ + Chloral hydrate ⇌ H2O + NAD + Trichloroethanol in the cytosol. Trichloroethanol:NAD+ oxidoreductase (EC 1.1.1.1), encoded by 1590_._379_._peg_._1280 or 1590_._379_._peg_._1608 or 1590_._379_._peg_._398 or 1590_._379_._peg_._435 or 1590_._379_._peg_._962.
Subsystem: Metabolism of xenobiotics by cytochrome P450

- CMP-N-acetylneuraminate + GM3 ⇌ CMP + H+ + GD3 in the cytosol. CMP-N-acetylneuraminate:alpha-N-acetylneuraminyl-2,3-beta-D-galactoside alpha-2,8-N-acetylneuraminyltransferase (EC 2.4.99.8), encoded by 1590_._379_._peg_._1242.
- H2O + GM1 ⇌ Galactose + GM2 in the cytosol. D-Galactosyl-N-acetyl-D-galactosaminyl-(N-acetylneuraminyl)-D- galactosyl-D-glucosylceramide galactohydrolase (EC 3.2.1.23), encoded by 1590_._379_._peg_._10.
Subsystem: Glycosphingolipid biosynthesis - ganglio series

- H+ + 4-Carboxymuconolactone → CO2 + 3-oxoadipate-enol-lactone in the cytosol. 4-Carboxymuconolactone carboxy-lyase (EC 4.1.1.44), encoded by 1590_._379_._peg_._380 or 1590_._379_._peg_._808.
- H2O + NADP + CO2 + Quinol → NADPH + O2 + 2 H+ + 4-Hydroxybenzoate in the cytosol. 4-hydroxybenzoate,NADPH:oxygen oxidoreductase (1-hydroxylating, decarboxylating) (EC 1.14.13.64), no gene assigned.
Subsystem: Benzoate degradation

- Homocysteine + S-Methyl-L-methionine ⇌ 2 L-Methionine + H+ in the cytosol. S-methylmethionine homocysteine transmethylase (EC 2.1.1.10), encoded by 1590_._379_._peg_._2607.
Subsystem: L-methionine salvage from L-homocysteine

- ATP + DMAPP ⇌ PPi + H+ + Isopentenyl-ATP in the cytosol. 2-Isopentenyl-diphosphate:ATP delta2-isopentenyltransferase (EC 2.5.1.-, 2.5.1.112), encoded by 1590_._379_._peg_._1346.
- ADP + DMAPP ⇌ PPi + H+ + Isopentenyl-ADP in the cytosol. 2-Isopentenyl-diphosphate:ADP delta2-isopentenyltransferase (EC 2.5.1.-, 2.5.1.112), encoded by 1590_._379_._peg_._1346.
Subsystem: Zeatin biosynthesis

- NADPH + H+ + N2-Acetyl-L-aminoadipyl-delta-phosphate → NADP + Phosphate + N2-Acetyl-L-aminoadipate semialdehyde in the cytosol. rxn04658 (EC 1.2.1.-), encoded by 1590_._379_._peg_._2471.
Subsystem: L-lysine biosynthesis V

- Farnesyldiphosphate ⇌ PPi + H+ + alpha-Farnesene in the cytosol. (2E,6E)-farnesyl-diphosphate lyase [(3E,6E)-alpha-farnesene-forming] (EC 4.2.3.46), encoded by 1590_._379_._peg_._641.
Subsystem: Sesquiterpenoid and triterpenoid biosynthesis

- PRPP + 5-FU ⇌ PPi + 5-Fluorouridine monophosphate in the cytosol. 5-fluorouridine monophosphate:diphosphate phospho-alpha-D-ribosyl-transferase (EC 2.4.2.10), encoded by 1590_._379_._peg_._1687.
- H2O + H+ + 5'-Deoxy-5-fluorocytidine ⇌ NH3 + Doxifluridine in the cytosol. 5'-deoxy-5-fluorocytidine aminohydrolase (EC 3.5.4.5), encoded by 1590_._379_._peg_._1239.
Subsystem: Drug metabolism - other enzymes

- H2O + Acrylamide → NH3 + Acrylate in the cytosol. AMID5 (EC 3.5.1.4), encoded by 1590_._379_._peg_._1493.
Subsystem: Styrene degradation

- CO2 + 2-Oxobutyrate ⇌ H+ + Methyloxaloacetate in the cytosol. methyloxaloacetate carboxy-lyase (2-oxobutanoate-forming) (EC 4.1.1.3), encoded by 1590_._379_._peg_._2918.
Subsystem: C5-Branched dibasic acid metabolism

- O2 + 2 p-hydroxyphenylpyruvate ⇌ 2 CO2 + 2 4-Hydroxyphenylacetate in the cytosol. 4-Hydroxyphenylpyruvate:oxygen oxidoreductase (decarboxylating) (EC 1.2.3.13), encoded by 1590_._379_._peg_._1377 or 1590_._379_._peg_._1568 or 1590_._379_._peg_._1570 or 1590_._379_._peg_._2799 or 1590_._379_._peg_._2801.
- NAD + 3,4-Dihydroxyphenylethyleneglycol ⇌ NADH + H+ + 3,4-Dihydroxymandelaldehyde in the cytosol. 3,4-Dihydroxyphenylethyleneglycol:NAD+ oxidoreductase (EC 1.1.1.1), encoded by 1590_._379_._peg_._1280 or 1590_._379_._peg_._1608 or 1590_._379_._peg_._398 or 1590_._379_._peg_._435 or 1590_._379_._peg_._962.
Subsystem: Tyrosine metabolism

- ATP + Sedoheptulose7-phosphate ⇌ ADP + H+ + Sedoheptulose 1,7-bisphosphate in the cytosol. ATP:Sedoheptulose 7-phosphate 1-phosphotransferase (EC 2.7.1.11), encoded by 1590_._379_._peg_._2008 or (1590_._379_._peg_._112 or 1590_._379_._peg_._2843).
Subsystem: sedoheptulose bisphosphate bypass

- NADP + D-glucose-6-phosphate ⇌ NADPH + H+ + 6-phospho-D-glucono-1-5-lactone in the cytosol. D-glucose-6-phosphate:NADP+ 1-oxidoreductase (EC 1.1.1.363, 1.1.1.49), encoded by 1590_._379_._peg_._1652.
Subsystem: pentose phosphate pathway (oxidative branch) I

- D-Arabinonate ⇌ H2O + 2-Dehydro-3-deoxy-D-xylonate in the cytosol. D-Arabinonate hydro-lyase (EC 4.2.1.5), encoded by 1590_._379_._peg_._1190.
Subsystem: superpathway of pentose and pentitol degradation

- NAD + CoA + 4MOP → NADH + CO2 + Isovaleryl-CoA in the cytosol. 4-methyl-2-oxopentanoate:NAD+ oxidoreductase (CoA-mehtylpropanoylating) (EC 1.2.1.25), no gene assigned.
Subsystem: L-leucine degradation I

- UDP-N-acetylglucosamine + Undecaprenylphosphate → UMP + Undecaprenyl diphospho N-acetyl-glucosamine in the cytosol. UDP-N-acetyl-D-glucosamine:undecaprenyl-phosphate N-acetyl-D-glucosamine phosphotransferase (EC 2.7.8.33), no gene assigned.
Subsystem: enterobacterial common antigen biosynthesis

- NADP + 2 PPi + H+ + Supraene → NADPH + 2 Farnesyldiphosphate in the cytosol. Squalene synthase (EC 2.5.1.21), no gene assigned.
Subsystem: superpathway of ergosterol biosynthesis I

- NAD + CoA + 3MOP → NADH + CO2 + 2-Methylbutyryl-CoA in the cytosol. (S)-3-methyl-2-oxopentanoate:NAD+ 2-oxidoreductase (CoA-methylbutanoylating) (EC 1.2.1.-, 1.2.1.25), no gene assigned.
Subsystem: L-isoleucine degradation I